Reactions with no subsystem in Faecalibacterium prausnitzii 1 (metagenomic species pangenome msp_0301) (part 1 of 3)
Subsystem of Gut microbiome atlas model msp_0301, a genome-scale metabolic model of Faecalibacterium prausnitzii 1 (metagenomic species pangenome msp_0301). It holds 446 reactions.

1. Raffinose:raffinose alpha-D-galactosyltransferase (rxn00031), EC 2.4.1.166
   2 Melitose ⇌ Sucrose + 1F-alpha-D-Galactosylraffinose  (cytosol)

2. Triphosphate phosphohydrolase (rxn00106), EC 3.6.1.25, 3.6.1.1
   Phosphate + PPi → H2O + Triphosphate  (cytosol)

3. ATP:polyphosphate phosphotransferase (rxn00104), EC 2.7.4.1
   ADP + H+ + Triphosphate → ATP + PPi  (cytosol)

4. adenylate kinase (Inorganic triphosphate) (rxn10052), EC 2.7.4.3
   AMP + H+ + Triphosphate ⇌ ADP + PPi  (cytosol)

5. Adenosine 3',5'-bisphosphate 3'(2')-phosphohydrolase (rxn00137), EC 3.1.3.7
   H2O + Adenosine 3-5-bisphosphate → Phosphate + AMP + H+  (cytosol)

6. Acetamide amidohydrolase (rxn00231), EC 3.5.1.4
   H2O + Acetamide → NH3 + Acetate  (cytosol)

7. ATP:D-fructose 6-phosphotransferase (rxn00547), EC 2.7.1.1, 2.7.1.4
   ATP + D-Fructose → ADP + D-fructose-6-phosphate  (cytosol)

8. Pyrophosphate:D-fructose-6-phosphate 1-phosphotransferase (rxn00551), EC 2.7.1.90
   PPi + D-fructose-6-phosphate → Phosphate + H+ + D-fructose-1,6-bisphosphate  (cytosol)

9. CTP:D-fructose-6-phosphate 1-phosphotransferase (rxn00554), EC 2.7.1.11
   CTP + D-fructose-6-phosphate → CDP + D-fructose-1,6-bisphosphate  (cytosol)

10. CTP:pyruvate O2-phosphotransferase (rxn00411), EC 2.7.1.40
   Phosphoenolpyruvate + CDP → Pyruvate + CTP  (cytosol)

11. Cystathionine L-homocysteine-lyase (deaminating) (rxn00950), EC 4.4.1.8
   H2O + Cystathionine ⇌ NH3 + Pyruvate + Homocysteine  (cytosol)

12. 2-Acetolactate pyruvate-lyase (carboxylating) (rxn02185), EC 2.2.1.6
   TPP + ALCTT ⇌ Pyruvate + 2-Hydroxyethyl-ThPP  (cytosol)

13. rxn05938, EC 1.2.7.1
   CoA + Pyruvate + Oxidizedferredoxin → CO2 + Acetyl-CoA + H+ + Reducedferredoxin  (cytosol)

14. Acetyl-CoA:maltose O-acetyltransferase (rxn01133), EC 2.3.1.79
   Acetyl-CoA + Maltose → CoA + Acetyl-maltose  (cytosol)

15. Acyl-CoA:beta-D-galactoside 6-acetyltransferase (rxn06190), EC 2.3.1.18
   Acetyl-CoA + beta-D-Galactoside → CoA + 6-Acetyl-beta-D-galactoside  (cytosol)

16. Acetyl-CoA:carbon-dioxide ligase (ADP-forming) (rxn06673), EC 6.4.1.2
   Acetyl-CoA + Carboxybiotin-carboxyl-carrier protein → Malonyl-CoA + Holo-[carboxylase]  (cytosol)

17. Biomass_Bacteria
   54.613 H2O + 59.98 ATP + 0.001787 NAD + 4.5e-05 NADH + 0.000335 NADPH + 0.000112 NADP + 0.000168 CoA + 0.01128 NH3 + 0.000223 FAD + 0.000223 Pyridoxal phosphate + 0.000223 S-Adenosyl-L-methionine + 0.000279 Acetyl-CoA + 0.2557 L-Glutamate + 0.000223 Heme + 0.003008 Mn2+ + 0.5953 Glycine + 0.003008 Zn2+ + 0.4991 L-Alanine + 0.2091 GTP + 0.3334 L-Lysine + 0.2342 L-Aspartate + 0.000223 GSH + 0.00376 Sulfate + 0.2874 L-Arginine + 0.1298 CTP + 0.2557 L-Glutamine + 0.2097 L-Serine + 0.000223 TPP + 0.003008 Cu2+ + 0.1493 L-Methionine + 0.1401 UTP + 0.004512 Ca2+ + 0.05523 L-Tryptophan + 0.18 L-Phenylalanine + 0.134 L-Tyrosine + 3.1e-05 Malonyl-CoA + 9.8e-05 Succinyl-CoA + 0.08899 L-Cysteine + 0.000223 Tetrahydrofolate + 0.004512 Cl- + 0.4378 L-Leucine + 0.02481 dATP + 0.03327 Putrescine + 0.0921 L-Histidine + 0.000223 5-10-Methylenetetrahydrofolate + 0.2148 L-Proline + 0.2342 L-Asparagine + 0.003008 Co2+ + 0.4119 L-Valine + 0.2465 L-Threonine + 0.000223 10-Formyltetrahydrofolate + 0.000223 Chorismate + 0.000223 Riboflavin + 0.02561 dGTP + 0.007519 Mg + 0.006744 Spermidine + 0.2823 L-Isoleucine + 0.000223 5-Methyltetrahydrofolate + 0.02561 dCTP + 0.02481 TTP + 0.000223 Siroheme + 5.5e-05 Bactoprenyl diphosphate + 0.006767 Fe2+ + 0.006767 fe3 + 0.001345 two linked disacharide tripeptide murein units (uncrosslinked, middle of chain) + 0.000605 two disacharide linked murein units, tripeptide crosslinked tetrapeptide (A2pm->D-ala) (middle of chain) + 0.005381 two linked disacharide tetrapeptide murein units (uncrosslinked, middle of chain) + 0.005448 two disacharide linked murein units, tetrapeptide corsslinked tetrapeptide (A2pm->D-ala) (middle of chain) + 0.000673 three disacharide linked murein units (tetrapeptide crosslinked tetrapeptide (A2pm->D-ala) & tetrapeptide corsslinked tetrapeptide (A2pm->D-ala)) (middle of chain) → 59.81 ADP + 58.8062 Phosphate + 0.7498 PPi + 59.81 H+ + Biomass  (cytosol)

18. biotin-carboxyl-carrier-protein:carbon-dioxide ligase (ADP-forming) (rxn06672), EC 6.3.4.14
   ATP + H2CO3 + Holo-[carboxylase] ⇌ ADP + Phosphate + H+ + Carboxybiotin-carboxyl-carrier protein  (cytosol)

19. D-glucose O-acetyltransferase (rxn08607), EC 2.3.1.79
   Acetyl-CoA + D-Glucose → CoA + 6-Acetyl-D-glucose  (cytosol)

20. Spermidine acetyltransferase (N8) (rxn09265), EC 2.3.1.57
   Acetyl-CoA + Spermidine → CoA + H+ + N8-Acetylspermidine  (cytosol)

21. Spermidine acetyltransferase (spermine) (rxn09949), EC 2.3.1.57
   2 Acetyl-CoA + Spermine → 2 CoA + 2 H+ + N1,N12-Diacetylspermine  (cytosol)

22. acetyl-CoA:phosphinothricin N-acetyltransferase (rxn14279), EC 2.3.1.183
   Acetyl-CoA + Phosphinothricin ⇌ CoA + N-Acetylphinothricin  (cytosol)

23. L-Glutamate:ferredoxin oxidoreductase (transaminating) (rxn05760), EC 1.4.7.1
   2 L-Glutamate + Oxidizedferredoxin ⇌ 2-Oxoglutarate + L-Glutamine + 2 H+ + Reducedferredoxin  (cytosol)

24. 4-Hydroxy-L-glutamate:2-oxoglutarate aminotransferase (rxn02339), EC 2.6.1.23, 2.6.1.1
   2-Oxoglutarate + 4-Hydroxy-L-glutamate ⇌ L-Glutamate + 4-Hydroxy-2-oxoglutarate  (cytosol)

25. 10-Formyltetrahydrofolate:L-glutamate ligase (ADP-forming) (rxn01210), EC 6.3.2.12, 6.3.2.17
   ATP + L-Glutamate + 10-Formyltetrahydrofolate → ADP + Phosphate + H+ + 10-Formyl-THF-L-glutamate  (cytosol)

26. 10-Formyltetrahydrofolyl L-glutamate:L-glutamate gamma-ligase (rxn06882), EC 6.3.2.17
   ATP + L-Glutamate + 10-Formyl-THF-L-glutamate → ADP + Phosphate + H+ + 10-Formyl-THF-polyglutamate  (cytosol)

27. Oxalosuccinate:NADP+ oxidoreductase (decarboxylating) (rxn05794), EC 1.1.1.42
   NADPH + CO2 + 2-Oxoglutarate → NADP + 2 H+ + Oxalosuccinate  (cytosol)

28. 2-oxoglutarate synthase (rev) (rxn05939), EC 1.2.7.3
   CO2 + H+ + Succinyl-CoA + Reducedferredoxin ⇌ CoA + 2-Oxoglutarate + Oxidizedferredoxin  (cytosol)

29. rxn11732, EC 1.1.1.95
   NADH + 2-Oxoglutarate + H+ → NAD + 2-Hydroxyglutarate  (cytosol)

30. Reduced ferredoxin:H+ oxidoreductase (rxn05759), EC 1.12.7.2
   2 Oxidizedferredoxin + H2 → 2 H+ + 2 Reducedferredoxin  (cytosol)

31. Ferredoxin:NADP+ oxidoreductase (rxn05937), EC 1.18.1.2
   NADP + H+ + Reducedferredoxin ⇌ NADPH + Oxidizedferredoxin  (cytosol)

32. 2-oxobutanoate:ferredoxin 2-oxidoreductase (CoA-propionylating) (rxn05940), EC 1.2.7.1, 1.2.7.2
   CoA + 2-Oxobutyrate + Oxidizedferredoxin ⇌ CO2 + H+ + Propionyl-CoA + Reducedferredoxin  (cytosol)

33. Phosphoenolpyruvate:protein-L-histidine N-pros-phosphotransferase (rxn06200), EC 2.7.3.9
   Pyruvate + H+ + Protein N-pros-phosphohistidine → Phosphoenolpyruvate + Protein histidine  (cytosol)

34. UTP:pyruvate O2-phosphotransferase (rxn00460), EC 2.7.1.40
   UDP + Phosphoenolpyruvate → Pyruvate + UTP  (cytosol)

35. PDH2 (rxn10951), EC 1.2.7.1
   CoA + Pyruvate + FMN + H+ → CO2 + Acetyl-CoA + FMNH2  (cytosol)

36. TMDSf (rxn11007), EC 2.1.1.45
   5-10-Methylenetetrahydrofolate + dUMP + FMNH2 ⇌ FMN + Tetrahydrofolate + dTMP  (cytosol)

37. rxn90004, EC 2.7.1.40
   Pyruvate + dCTP ⇌ Phosphoenolpyruvate + dCDP  (cytosol)

38. ITP:pyruvate O2-phosphotransferase (rxn00517), EC 2.7.1.40
   Phosphoenolpyruvate + IDP → Pyruvate + ITP  (cytosol)

39. rxn90005, EC 2.7.1.40
   Pyruvate + TTP ⇌ Phosphoenolpyruvate + dTDP  (cytosol)

40. ITP:D-fructose-6-phosphate 1-phosphotransferase (rxn00557), EC 2.7.1.11
   ITP + D-fructose-6-phosphate → IDP + D-fructose-1,6-bisphosphate  (cytosol)

41. adentylate kinase (ITP) (rxn08067), EC 2.7.4.3
   AMP + ITP ⇌ ADP + IDP  (cytosol)

42. ITP:Sedoheptulose 7-phosphate 1-phosphotransferase (rxn01348), EC 2.7.1.11
   ITP + Sedoheptulose7-phosphate → IDP + Sedoheptulose 1,7-bisphosphate  (cytosol)

43. UTP:D-fructose-6-phosphate 1-phosphotransferase (rxn00556), EC 2.7.1.11
   UTP + D-fructose-6-phosphate → UDP + D-fructose-1,6-bisphosphate  (cytosol)

44. UTP:Sedoheptulose 7-phosphate 1-phosphotransferase (rxn01347), EC 2.7.1.11
   UTP + Sedoheptulose7-phosphate → UDP + Sedoheptulose 1,7-bisphosphate  (cytosol)

45. UDP-N-acetylglucosamine diphosphorylase (rxn09486), EC 2.7.7.23
   UTP + N-Acetyl-D-glucosamine1-phosphate ⇌ PPi + UDP-N-acetyl-D-galactosamine  (cytosol)

46. UDP-N-acetyl-D-galactosamine pyrophosphohydrolase (periplasm) (rxn09340), EC 3.6.1.45
   H2O + UDP-N-acetyl-D-galactosamine → UMP + N-Acetyl-D-galactosamine 1-phosphate  (cytosol)

47. UDPMurAc(oyl-L-Ala-D-gamma-Glu-L-Lys-D-Ala-D-Ala):undecaprenyl- (rxn03902), EC 2.7.8.13
   Undecaprenylphosphate + UDP-N-acetylmuramoyl-L-alanyl-D-glutamyl-L-lysyl-D-alanyl-D-alanine ⇌ UMP + N-acetylmuramoyl-L-alanyl-D-glutamyl-L-lysyl-D-alanyl-D-alanine-diphosphoundecaprenol  (cytosol)

48. UDP-N-acetylglucosamine-N-acetylmuramyl-(pentapeptide)pyrophosphoryl-undecaprenol N-acetylglucosamine transferase (rxn03405), EC 2.4.1.227
   UDP-N-acetylglucosamine + N-acetylmuramoyl-L-alanyl-D-glutamyl-L-lysyl-D-alanyl-D-alanine-diphosphoundecaprenol ⇌ UDP + Undecaprenyl-diphospho-N-acetylmuramoyl-(N-acetylglucosamine)-L-alanyl-D-glutamyl-L-lysyl-D-alanyl-D-alanine  (cytosol)

49. Undecaprenyl-diphospho-N-acetylmuramoyl-(N-acetylglucosamine)- (rxn03406), EC 6.3.1.2
   ATP + NH3 + Undecaprenyl-diphospho-N-acetylmuramoyl-(N-acetylglucosamine)-L-alanyl-D-glutamyl-L-lysyl-D-alanyl-D-alanine → ADP + Phosphate + H+ + Undecaprenyl-diphospho-N-acetylmuramoyl-(N-acetylglucosamine)-L-alanyl-D-glutaminyl-L-lysyl-D-alanyl-D-alanine  (cytosol)

50. N-acetyl-D-galactosamine 1-phosphatase (periplasm) (rxn08035), EC 3.1.3.10
   H2O + N-Acetyl-D-galactosamine 1-phosphate → Phosphate + H+ + N-Acetyl-D-chondrosamine  (cytosol)

51. (S)-2-Aceto-2-hydroxybutanoate pyruvate-lyase (carboxylating) (rxn03194), EC 2.2.1.6
   2-Oxobutyrate + 2-Hydroxyethyl-ThPP → TPP + 2-Aceto-2-hydroxybutanoate  (cytosol)

52. D-xylulose-5-phosphate:thiamin diphosphate (rxn04676), EC 2.2.1.1, 2.2.1.3
   TPP + D-Xylulose5-phosphate ⇌ Glyceraldehyde3-phosphate + 2-(1,2-Dihydroxyethyl)-TPP  (cytosol)

53. alpha,beta-Dihydroxyethyl-TPP:formaldehyde glycolaldehydetransferase (rxn04677), EC 2.2.1.3
   Formaldehyde + 2-(1,2-Dihydroxyethyl)-TPP → TPP + Glycerone  (cytosol)

54. D-Sedoheptulose-7-phosphate:thiamin diphosphate (rxn04678), EC 2.2.1.1
   TPP + Sedoheptulose7-phosphate ⇌ ribose-5-phosphate + 2-(1,2-Dihydroxyethyl)-TPP  (cytosol)

55. CTP:Sedoheptulose 7-phosphate 1-phosphotransferase (rxn01346), EC 2.7.1.11
   CTP + Sedoheptulose7-phosphate → CDP + Sedoheptulose 1,7-bisphosphate  (cytosol)

56. CTP:N-acylneuraminate cytidylyltransferase (rxn01892), EC 2.7.7.43
   CTP + N-Acylneuraminate → PPi + CMP-N-acylneuraminate  (cytosol)

57. CDP-diacylglycerol synthetase (n-C12:0) (rxn08306), EC 2.7.7.41
   CTP + 1,2-didodecanoyl-sn-glycerol 3-phosphate ⇌ PPi + CDP-1,2-didodecanoylglycerol  (cytosol)

58. Phosphatidylglycerol synthase (n-C12:0) (rxn09108), EC 2.7.8.5
   Glycerol-3-phosphate + CDP-1,2-didodecanoylglycerol ⇌ CMP + Phosphatidylglycerophosphate didodecanoyl  (cytosol)

59. phosphatidylglycerol phosphate phosphatase (n-C14:0) (rxn09101), EC 3.1.3.27
   H2O + Phosphatidylglycerophosphate didodecanoyl → Phosphate + H+ + Phosphatidylglycerol didodecanoyl  (cytosol)

60. CDP-diacylglycerol synthetase (n-C14:0) (rxn08307), EC 2.7.7.41
   CTP + 1,2-ditetradecanoyl-sn-glycerol 3-phosphate ⇌ PPi + CDP-1,2-ditetradecanoylglycerol  (cytosol)

61. Phosphatidylglycerol synthase (n-C14:0) (rxn09109), EC 2.7.8.5
   Glycerol-3-phosphate + CDP-1,2-ditetradecanoylglycerol ⇌ CMP + Phosphatidylglycerophosphate ditetradecanoyl  (cytosol)

62. phosphatidylglycerol phosphate phosphatase (n-C14:0) (rxn09102), EC 3.1.3.27
   H2O + Phosphatidylglycerophosphate ditetradecanoyl → Phosphate + H+ + Phosphatidylglycerol ditetradecanoyl  (cytosol)

63. CDP-diacylglycerol synthetase (n-C14:1) (rxn08308), EC 2.7.7.41
   CTP + 1,2-ditetradec-7-enoyl-sn-glycerol 3-phosphate ⇌ PPi + CDP-1,2-ditetradec-7-enoylglycerol  (cytosol)

64. Phosphatidylglycerol synthase (n-C14:1) (rxn09110), EC 2.7.8.5
   Glycerol-3-phosphate + CDP-1,2-ditetradec-7-enoylglycerol ⇌ CMP + Phosphatidylglycerophosphate ditetradec-7-enoyl  (cytosol)

65. phosphatidylglycerol phosphate phosphatase (n-C14:1) (rxn09103), EC 3.1.3.27
   H2O + Phosphatidylglycerophosphate ditetradec-7-enoyl → Phosphate + H+ + Phosphatidylglycerol ditetradec-7-enoyl  (cytosol)

66. CDP-diacylglycerol synthetase (n-C16:0) (rxn08309), EC 2.7.7.41
   CTP + 1,2-dihexadecanoyl-sn-glycerol 3-phosphate ⇌ PPi + CDP-1,2-dihexadecanoylglycerol  (cytosol)

67. Phosphatidylglycerol synthase (n-C16:0) (rxn09111), EC 2.7.8.5
   Glycerol-3-phosphate + CDP-1,2-dihexadecanoylglycerol → CMP + Phosphatidylglycerophosphate dihexadecanoyl  (cytosol)

68. phosphatidylglycerol phosphate phosphatase (n-C16:0) (rxn09104), EC 3.1.3.27
   H2O + Phosphatidylglycerophosphate dihexadecanoyl → Phosphate + H+ + Phosphatidylglycerol dihexadecanoyl  (cytosol)

69. CDP-diacylglycerol synthetase (n-C16:1) (rxn08310), EC 2.7.7.41
   CTP + 1,2-dihexadec-9-enoyl-sn-glycerol 3-phosphate ⇌ PPi + CDP-1,2-dihexadec-9-enoylglycerol  (cytosol)

70. Phosphatidylglycerol synthase (n-C16:1) (rxn09112), EC 2.7.8.5
   Glycerol-3-phosphate + CDP-1,2-dihexadec-9-enoylglycerol ⇌ CMP + Phosphatidylglycerophosphate dihexadec-9-enoyl  (cytosol)

71. phosphatidylglycerol phosphate phosphatase (n-C16:1) (rxn09105), EC 3.1.3.27
   H2O + Phosphatidylglycerophosphate dihexadec-9-enoyl → Phosphate + H+ + Phosphatidylglycerol dihexadec-9-enoyl  (cytosol)

72. CDP-diacylglycerol synthetase (n-C18:0) (rxn08311), EC 2.7.7.41
   CTP + 1,2-dioctadecanoyl-sn-glycerol 3-phosphate ⇌ PPi + CDP-1,2-dioctadecanoylglycerol  (cytosol)

73. Phosphatidylglycerol synthase (n-C18:0) (rxn09113), EC 2.7.8.5
   Glycerol-3-phosphate + CDP-1,2-dioctadecanoylglycerol ⇌ CMP + Phosphatidylglycerophosphate dioctadecanoyl  (cytosol)

74. phosphatidylglycerol phosphate phosphatase (n-C18:0) (rxn09106), EC 3.1.3.27
   H2O + Phosphatidylglycerophosphate dioctadecanoyl → Phosphate + H+ + Phosphatidylglycerol dioctadecanoyl  (cytosol)

75. CDP-diacylglycerol synthetase (n-C18:1) (rxn08312), EC 2.7.7.41
   CTP + 1,2-dioctadec-11-enoyl-sn-glycerol 3-phosphate ⇌ PPi + CDP-1,2-dioctadec-11-enoylglycerol  (cytosol)

76. Phosphatidylglycerol synthase (n-C18:1) (rxn09114), EC 2.7.8.5
   Glycerol-3-phosphate + CDP-1,2-dioctadec-11-enoylglycerol ⇌ CMP + Phosphatidylglycerophosphate dioctadec-11-enoyl  (cytosol)

77. phosphatidylglycerol phosphate phosphatase (n-C18:1) (rxn09107), EC 3.1.3.27
   H2O + Phosphatidylglycerophosphate dioctadec-11-enoyl → Phosphate + H+ + Phosphatidylglycerol dioctadec-11-enoyl  (cytosol)

78. ribonucleoside-triphosphate reductase (CTP) (flavodoxin) (rxn09237)
   CTP + flavodoxin (reduced) ⇌ H2O + dCTP + flavodoxin (oxidized)  (cytosol)

79. flavodoxin reductase (NADPH) (rxn08519), EC 1.18.1.2
   NADPH + H+ + flavodoxin (oxidized) ⇌ NADP + flavodoxin (reduced)  (cytosol)

80. ribonucleoside-triphosphate reductase (ATP) (flavodoxin) (rxn09235)
   ATP + flavodoxin (reduced) ⇌ H2O + dATP + flavodoxin (oxidized)  (cytosol)

81. rxn90003, EC 2.7.2.3
   H+ + dATP + 3-Phosphoglycerate ⇌ dADP + 1,3-Bisphospho-D-glycerate  (cytosol)

82. rxn90002, EC 2.7.2.3
   H+ + 3-Phosphoglycerate + dGTP ⇌ 1,3-Bisphospho-D-glycerate + dGDP  (cytosol)

83. mevalonate kinase (ctp) (rxn09616), EC 2.7.1.36
   CTP + Mevalonic acid → CDP + 5-phosphomevalonate  (cytosol)

84. phosphopantothenate-cysteine ligase (rxn10003), EC 6.3.2.5
   CTP + L-Cysteine + 4-phosphopantothenate → Phosphate + H+ + CDP + (R)-4'-Phosphopantothenoyl-L-cysteine  (cytosol)

85. isoheptadecanoyl-phosphatidate cytidylyltransferase (rxn10220), EC 2.7.7.41
   CTP + 1,2-diisoheptadecanoyl-sn-glycerol 3-phosphate ⇌ PPi + CDP-1,2-diisoheptadecanoylglycerol  (cytosol)

86. isoheptadecanoyl-CDPdiacylglycerol:sn-glycerol-3-phosphate 3-phosphatidyltransferase (rxn10259), EC 2.7.8.5
   Glycerol-3-phosphate + CDP-1,2-diisoheptadecanoylglycerol → CMP + Diisoheptadecanoylphosphatidylglycerophosphate  (cytosol)

87. isoheptadecanoyl-Phosphatidylglycerophosphate phosphohydrolase (rxn10265), EC 3.1.3.27
   H2O + Diisoheptadecanoylphosphatidylglycerophosphate → Phosphate + H+ + Diisoheptadecanoylphosphatidylglycerol  (cytosol)

88. anteisoheptadecanoyl-phosphatidate cytidylyltransferase (rxn10221), EC 2.7.7.41
   CTP + 1,2-dianteisoheptadecanoyl-sn-glycerol 3-phosphate ⇌ PPi + CDP-1,2-dianteisoheptadecanoylglycerol  (cytosol)

89. anteisoheptadecanoyl-CDPdiacylglycerol:sn-glycerol-3-phosphate 3-phosphatidyltransferase (rxn10260), EC 2.7.8.5
   Glycerol-3-phosphate + CDP-1,2-dianteisoheptadecanoylglycerol → CMP + Dianteisoheptadecanoylphosphatidylglycerophosphate  (cytosol)

90. anteisoheptadecanoyl-Phosphatidylglycerophosphate phosphohydrolase (rxn10266), EC 3.1.3.27
   H2O + Dianteisoheptadecanoylphosphatidylglycerophosphate → Phosphate + H+ + Dianteisoheptadecanoylphosphatidylglycerol  (cytosol)

91. isotetradecanoyl-phosphatidate cytidylyltransferase (rxn10222), EC 2.7.7.41
   CTP + 1,2-diisotetradecanoyl-sn-glycerol 3-phosphate ⇌ PPi + CDP-1,2-diisotetradecanoylglycerol  (cytosol)

92. isotetradecanoyl-CDPdiacylglycerol:sn-glycerol-3-phosphate 3-phosphatidyltransferase (rxn10261), EC 2.7.8.5
   Glycerol-3-phosphate + CDP-1,2-diisotetradecanoylglycerol → CMP + Diisotetradecanoylphosphatidylglycerophosphate  (cytosol)

93. isotetradecanoyl-Phosphatidylglycerophosphate phosphohydrolase (rxn10267), EC 3.1.3.27
   H2O + Diisotetradecanoylphosphatidylglycerophosphate → Phosphate + H+ + Diisotetradecanoylphosphatidylglycerol  (cytosol)

94. isopentadecanoyl-phosphatidate cytidylyltransferase (rxn10223), EC 2.7.7.41
   CTP + 1,2-diisopentadecanoyl-sn-glycerol 3-phosphate ⇌ PPi + CDP-1,2-diisopentadecanoylglycerol  (cytosol)

95. isopentadecanoyl-CDPdiacylglycerol:sn-glycerol-3-phosphate 3-phosphatidyltransferase (rxn10262), EC 2.7.8.5
   Glycerol-3-phosphate + CDP-1,2-diisopentadecanoylglycerol → CMP + Diisopentadecanoylphosphatidylglycerophosphate  (cytosol)

96. isopentadecanoyl-Phosphatidylglycerophosphate phosphohydrolase (rxn10268), EC 3.1.3.27
   H2O + Diisopentadecanoylphosphatidylglycerophosphate → Phosphate + H+ + Diisopentadecanoylphosphatidylglycerol  (cytosol)

97. anteisopentadecanoyl-phosphatidate cytidylyltransferase (rxn10224), EC 2.7.7.41
   CTP + 1,2-dianteisopentadecanoyl-sn-glycerol 3-phosphate ⇌ PPi + CDP-1,2-dianteisopentadecanoylglycerol  (cytosol)

98. anteisopentadecanoyl-CDPdiacylglycerol:sn-glycerol-3-phosphate 3-phosphatidyltransferase (rxn10263), EC 2.7.8.5
   Glycerol-3-phosphate + CDP-1,2-dianteisopentadecanoylglycerol → CMP + Dianteisopentadecanoylphosphatidylglycerophosphate  (cytosol)

99. anteisopentadecanoyl-Phosphatidylglycerophosphate phosphohydrolase (rxn10269), EC 3.1.3.27
   H2O + Dianteisopentadecanoylphosphatidylglycerophosphate → Phosphate + H+ + Dianteisopentadecanoylphosphatidylglycerol  (cytosol)

100. isohexadecanoyl-phosphatidate cytidylyltransferase (rxn10225), EC 2.7.7.41
   CTP + 1,2-diisohexadecanoyl-sn-glycerol 3-phosphate ⇌ PPi + CDP-1,2-diisohexadecanoylglycerol  (cytosol)

101. isohexadecanoyl-CDPdiacylglycerol:sn-glycerol-3-phosphate 3-phosphatidyltransferase (rxn10264), EC 2.7.8.5
   Glycerol-3-phosphate + CDP-1,2-diisohexadecanoylglycerol → CMP + Diisohexadecanoylphosphatidylglycerophosphate  (cytosol)

102. isohexadecanoyl-Phosphatidylglycerophosphate phosphohydrolase (rxn10270), EC 3.1.3.27
   H2O + Diisohexadecanoylphosphatidylglycerophosphate → Phosphate + H+ + Diisohexadecanoylphosphatidylglycerol  (cytosol)

103. D-Glucose-6-phosphate ketol-isomerase (rxn00558), EC 5.3.1.9
   D-glucose-6-phosphate ⇌ D-fructose-6-phosphate  (cytosol)

104. D-Mannose-6-phosphate ketol-isomerase (rxn00559), EC 5.3.1.8
   D-mannose-6-phosphate ⇌ D-fructose-6-phosphate  (cytosol)

105. trans-1,2-dihydrobenzene-1,2-diol:NADP+ oxidoreductase (rxn00585), EC 1.3.1.20
   NADP + trans-1,2-Dihydrobenzene-1,2-diol → NADPH + H+ + Catechol  (cytosol)

106. Glycerophosphodiester glycerophosphohydrolase (rxn00622), EC 3.1.4.46
   H2O + Glycerophosphodiester → Alcohol + Glycerol-3-phosphate  (cytosol)

107. thiol-containing-reductant:hydroperoxide oxidoreductase (rxn12013), EC 1.11.1.15
   H2O + Alcohol + R-S-S-R → 2 RSH + ROOH  (cytosol)

108. thiol-containing-reductant:hydroperoxide oxidoreductase (rxn07199), EC 1.11.1.15
   2 RSH + ROOH ⇌ H2O + ROH + R-S-S-R  (cytosol)

109. G3POA_BS (rxn05269), EC 2.3.1.15
   Glycerol-3-phosphate + 0.1 Palmitoyl-CoA + 0.03 strcoa + 0.03 Myristoyl-CoA + 0.07 fa11coa + 0.17 fa12coa + 0.01 fa1coa + 0.2 fa3coa + 0.34 fa4coa + 0.05 fa6coa ⇌ CoA + 0.01 1ag3p_BS  (cytosol)

110. glycerol-3-phosphate O-acyltransferase (rxn10410), EC 2.3.1.15
   Glycerol-3-phosphate + 0.1 Palmitoyl-CoA + 0.03 strcoa + 0.03 Myristoyl-CoA + 0.07 Iso-C17:0 CoA + 0.17 Anteiso-C17:0 CoA + 0.01 Iso-C14:0 CoA + 0.2 Iso-C15:0 CoA + 0.34 Anteiso-C15:0 CoA + 0.05 Iso-C16:0 CoA ⇌ CoA + 0.01 1ag3p_BS  (cytosol)

111. glycerol-3-phosphate acyltransferase (C12:0) (rxn08546), EC 2.3.1.15
   Glycerol-3-phosphate + Dodecanoyl-ACP → ACP + 1-dodecanoyl-sn-glycerol 3-phosphate  (cytosol)

112. tetradecanoyl-ACP:[acyl-carrier-protein] transferase (rxn05457), EC 2.3.1.1
   CoA + Myristoyl-ACP ⇌ Myristoyl-CoA + ACP  (cytosol)

113. myristoyl-glycerol-3-phosphate O-acyltransferase (rxn10203), EC 2.3.1.15
   Glycerol-3-phosphate + Myristoyl-CoA → CoA + 1-tetradecanoyl-sn-glycerol 3-phosphate  (cytosol)

114. 1-tetradecanoyl-sn-glycerol 3-phosphate O-acyltransferase (n-C14:0) (rxn08084), EC 2.3.1.51
   Myristoyl-ACP + 1-tetradecanoyl-sn-glycerol 3-phosphate → ACP + 1,2-ditetradecanoyl-sn-glycerol 3-phosphate  (cytosol)

115. 1-tetradec-7-enoyl-sn-glycerol 3-phosphate O-acyltransferase (n-C14:1) (rxn08085), EC 2.3.1.51
   Tetradecenoyl-ACP + 1-tetradec-7-enoyl-sn-glycerol 3-phosphate ⇌ ACP + 1,2-ditetradec-7-enoyl-sn-glycerol 3-phosphate  (cytosol)

116. 1-octadec-7-enoyl-sn-glycerol 3-phosphate O-acyltransferase (n-C18:1) (rxn08089), EC 2.3.1.51
   Octadecenoyl-ACP + 1-octadec-11-enoyl-sn-glycerol 3-phosphate ⇌ ACP + 1,2-dioctadec-11-enoyl-sn-glycerol 3-phosphate  (cytosol)

117. glycerol-3-phosphate acyltransferase (C14:1) (rxn08548), EC 2.3.1.15
   Glycerol-3-phosphate + Tetradecenoyl-ACP ⇌ ACP + 1-tetradec-7-enoyl-sn-glycerol 3-phosphate  (cytosol)

118. glycerol-3-phosphate acyltransferase (C18:1) (rxn08552), EC 2.3.1.15
   Glycerol-3-phosphate + Octadecenoyl-ACP ⇌ ACP + 1-octadec-11-enoyl-sn-glycerol 3-phosphate  (cytosol)

119. Lysophospholipase L1 (2-acylglycerophosphotidate, n-C18:1) (periplasm) (rxn08802), EC 3.1.1.5
   H2O + 1-octadec-11-enoyl-sn-glycerol 3-phosphate → H+ + Glycerol-3-phosphate + octadecenoate  (cytosol)

120. glycerol-3-phosphate acyltransferase (C14:0) (rxn08547), EC 2.3.1.15
   Glycerol-3-phosphate + Myristoyl-ACP → ACP + 1-tetradecanoyl-sn-glycerol 3-phosphate  (cytosol)

121. Lysophospholipase L1 (2-acylglycerophosphotidate, n-C14:0) (periplasm) (rxn08797), EC 3.1.1.5
   H2O + 1-tetradecanoyl-sn-glycerol 3-phosphate → H+ + Glycerol-3-phosphate + Myristic acid  (cytosol)

122. glycerol-3-phosphate acyltransferase (C16:0) (rxn08549), EC 2.3.1.15
   Glycerol-3-phosphate + Palmitoyl-ACP → ACP + 1-hexadecanoyl-sn-glycerol 3-phosphate  (cytosol)

123. 1-hexadecanoyl-sn-glycerol 3-phosphate O-acyltransferase (n-C16:0) (rxn08086), EC 2.3.1.51
   Palmitoyl-ACP + 1-hexadecanoyl-sn-glycerol 3-phosphate → ACP + 1,2-dihexadecanoyl-sn-glycerol 3-phosphate  (cytosol)

124. Phosphatidate phosphatase (n-C16:0) (rxn09065), EC 3.1.3.4
   H2O + 1,2-dihexadecanoyl-sn-glycerol 3-phosphate → Phosphate + H+ + 1,2-Diacyl-sn-glycerol dihexadecanoyl  (cytosol)

125. diacylglycerol kinase (n-C16:0) (rxn08297), EC 2.7.1.107
   ATP + 1,2-Diacyl-sn-glycerol dihexadecanoyl → ADP + 1,2-dihexadecanoyl-sn-glycerol 3-phosphate  (cytosol)

126. Lysophospholipase L1 (2-acylglycerophosphotidate, n-C16:0) (periplasm) (rxn08799), EC 3.1.1.5
   H2O + 1-hexadecanoyl-sn-glycerol 3-phosphate → H+ + Glycerol-3-phosphate + Palmitate  (cytosol)

127. glycerol-3-phosphate acyltransferase (C16:1) (rxn08550), EC 2.3.1.15
   Glycerol-3-phosphate + Hexadecenoyl-ACP → ACP + 1-hexadec-9-enoyl-sn-glycerol 3-phosphate  (cytosol)

128. 1-hexadec-7-enoyl-sn-glycerol 3-phosphate O-acyltransferase (n-C16:1) (rxn08087), EC 2.3.1.51
   Hexadecenoyl-ACP + 1-hexadec-9-enoyl-sn-glycerol 3-phosphate → ACP + 1,2-dihexadec-9-enoyl-sn-glycerol 3-phosphate  (cytosol)

129. Phosphatidate phosphatase (n-C16:1) (rxn09066), EC 3.1.3.4
   H2O + 1,2-dihexadec-9-enoyl-sn-glycerol 3-phosphate → Phosphate + H+ + 1,2-Diacyl-sn-glycerol dihexadec-9-enoyl  (cytosol)

130. diacylglycerol kinase (n-C16:1) (rxn08298), EC 2.7.1.107
   ATP + 1,2-Diacyl-sn-glycerol dihexadec-9-enoyl → ADP + 1,2-dihexadec-9-enoyl-sn-glycerol 3-phosphate  (cytosol)

131. Lysophospholipase L1 (2-acylglycerophosphotidate, n-C16:1) (periplasm) (rxn08800), EC 3.1.1.5
   H2O + 1-hexadec-9-enoyl-sn-glycerol 3-phosphate → H+ + Glycerol-3-phosphate + hexadecenoate  (cytosol)

132. glycerol-3-phosphate acyltransferase (C18:0) (rxn08551), EC 2.3.1.15
   Glycerol-3-phosphate + Octadecanoyl-ACP → ACP + 1-octadecanoyl-sn-glycerol 3-phosphate  (cytosol)

133. 1-octadecanoyl-sn-glycerol 3-phosphate O-acyltransferase (n-C18:0) (rxn08088), EC 2.3.1.51
   Octadecanoyl-ACP + 1-octadecanoyl-sn-glycerol 3-phosphate → ACP + 1,2-dioctadecanoyl-sn-glycerol 3-phosphate  (cytosol)

134. Phosphatidate phosphatase (n-C18:0) (rxn09067), EC 3.1.3.4
   H2O + 1,2-dioctadecanoyl-sn-glycerol 3-phosphate → Phosphate + H+ + 1,2-Diacyl-sn-glycerol dioctadecanoyl  (cytosol)

135. diacylglycerol kinase (n-C18:0) (rxn08299), EC 2.7.1.107
   ATP + 1,2-Diacyl-sn-glycerol dioctadecanoyl → ADP + 1,2-dioctadecanoyl-sn-glycerol 3-phosphate  (cytosol)

136. Lysophospholipase L1 (2-acylglycerophosphotidate, n-C18:0) (periplasm) (rxn08801), EC 3.1.1.5
   H2O + 1-octadecanoyl-sn-glycerol 3-phosphate → H+ + Glycerol-3-phosphate + ocdca  (cytosol)

137. palmitoyl-glycerol-3-phosphate O-acyltransferase (rxn10202), EC 2.3.1.15
   Glycerol-3-phosphate + Palmitoyl-CoA → CoA + 1-hexadecanoyl-sn-glycerol 3-phosphate  (cytosol)

138. palmitoyl-1-acylglycerol-3-phosphate O-acyltransferase (rxn10211), EC 2.3.1.51
   Palmitoyl-CoA + 1-hexadecanoyl-sn-glycerol 3-phosphate → CoA + 1,2-dihexadecanoyl-sn-glycerol 3-phosphate  (cytosol)

139. isoheptadecanoyl-glycerol-3-phosphate O-acyltransferase (rxn10205), EC 2.3.1.15
   Glycerol-3-phosphate + fa11coa → CoA + 1-isoheptadecanoyl-sn-glycerol 3-phosphate  (cytosol)

140. isoheptadecanoyl-1-acylglycerol-3-phosphate O-acyltransferase (rxn10214), EC 2.3.1.51
   fa11coa + 1-isoheptadecanoyl-sn-glycerol 3-phosphate → CoA + 1,2-diisoheptadecanoyl-sn-glycerol 3-phosphate  (cytosol)

141. isoheptadecanoyl-phosphatidic acid phosphatase (rxn10238), EC 3.1.3.4
   H2O + 1,2-diisoheptadecanoyl-sn-glycerol 3-phosphate → Phosphate + H+ + 1,2-Diisoheptadecanoyl-sn-glycerol  (cytosol)

142. isoheptadecanoyl-Diacylglycerol kinase (rxn10253), EC 2.7.1.107
   ATP + 1,2-Diisoheptadecanoyl-sn-glycerol → ADP + 1,2-diisoheptadecanoyl-sn-glycerol 3-phosphate  (cytosol)